One subsystem of Generated by homology with MetaCyc database (JunGeng/Microbiota-D3), a genome-scale metabolic model of Streptococcus parasanguinis ATCC 15912: 3 reactions and 4 genes.

1. (S)-2-aceto-2-hydroxybutanoate synthase;acetohydroxybutanoate synthase;pyruvate:2-oxobutanoate acetaldehydetransferase (decarboxylating), EC 2.2.1.6
   2-oxobutanoate + H+ + pyruvate -> (S)-2-aceto-2-hydroxybutanoate + CO2  (system)
   Genes: HMPREF0833_RS09590 [WP_003004603.1] or ilvN [WP_003010242.1]

2. (R)-2,3-dihydroxy-3-methylpentanoate isomeroreductase;(R)-2,3-dihydroxy-3-methylpentanoate:NADP+ oxidoreductase (isomerizing), EC 1.1.1.86
   (S)-2-aceto-2-hydroxybutanoate + NADPH + H+ -> (R)-2,3-dihydroxy-3-methylpentanoate + NADP+  (system)
   Genes: ilvC [WP_003010246.1]

3. 2,3-dihydroxy-3-methylvalerate hydro-lyase;(R)-2,3-dihydroxy-3-methylpentanoate dehydratase;dihydroxy-acid dehydratase, EC 4.2.1.9
   (R)-2,3-dihydroxy-3-methylpentanoate -> (S)-3-methyl-2-oxopentanoate + H2O  (system)
   Genes: ilvD [WP_013903555.1] or ilvD [WP_013904435.1]

Subsystem: L-isoleucine biosynthesis III